Organism: Homo sapiens
Category: Metabolite Pathway / Metabolic

Summary:
A triglyceride (TG, triacylglycerol, TAG, or triacylglyceride) is an ester derived from glycerol and three fatty acids. Triglycerides are the main constituents of body fat in humans and other animals, as well as vegetable fat. They are also present in the blood to enable the bidirectional transference of adipose fat and blood glucose from the liver, and are a major component of human skin oils. (Wikipedia) De novo biosynthesis of triglycerides is also known as the phosphatidic acid pathway, and it is mainly associated with the liver and adipose tissue. All membrane-localized enzymes are coloured dark green in the image. First, dihydroxyacetone phosphate (or glycerone phosphate) from glycolysis is used by the cytosolic enzyme glycerol-3-phosphate dehydrogenase [NAD(+)] to synthesize sn-glycerol 3-phosphate. Second, the mitochondrial outer membrane enzyme glycerol-3-phosphate acyltransferase esterifies an acyl-group to the sn-1 position of sn-glycerol 3-phosphate to form 1-acyl-sn-glycerol 3-phosphate (lysophosphatidic acid or LPA). The next three steps are localized to the endoplasmic reticulum membrane. The enzyme 1-acyl-sn-glycerol-3-phosphate acyltransferase converts LPA into phosphatidic acid (1,2-diacyl-sn-glycerol 3-phosphate) by esterifying an acyl-group to the sn-2 position of the glycerol backbone. Next, magnesium-dependent phosphatidate phosphatase catalyzes the conversion of phosphatidic acid into diacylglycerol. Last, the enzyme diacylglycerol O-acyltransferase synthesizes triacylglycerol from diacylglycerol and a fatty acyl-CoA.

Proteins:
Glycerol-3-phosphate acyltransferase 1, mitochondrial (GPAM, Q9HCL2); Glycerol-3-phosphate dehydrogenase [NAD(+)], cytoplasmic (GPD1, P21695); 1-acyl-sn-glycerol-3-phosphate acyltransferase alpha (AGPAT1, Q99943); Diacylglycerol O-acyltransferase 1 (DGAT1, O75907); Phosphatidate phosphatase LPIN1 (LPIN1, Q14693)

Metabolites:
Coenzyme A; DG(16:1(9Z)/24:1(15Z)/0:0); Dihydroxyacetone phosphate; Glycerol 3-phosphate; Hydrogen Ion; LPA(16:1(9Z)/0:0); NAD; NADH; Nervonoyl-CoA; PA(16:1(9Z)/24:1(15Z)); Palmitoleyl-CoA; Phosphate; TG(16:1(9Z)/24:1(15Z)/16:1(9Z)); Water

Reactions:
1. NADH + Dihydroxyacetone phosphate + Hydrogen Ion => NAD + Glycerol 3-phosphate; catalyst: Glycerol-3-phosphate dehydrogenase [NAD(+)], cytoplasmic (GPD1)
2. Palmitoleyl-CoA + Glycerol 3-phosphate => Coenzyme A + LPA(16:1(9Z)/0:0); catalyst: Glycerol-3-phosphate acyltransferase 1, mitochondrial (GPAM)
3. Nervonoyl-CoA + LPA(16:1(9Z)/0:0) => Coenzyme A + PA(16:1(9Z)/24:1(15Z)); catalyst: 1-acyl-sn-glycerol-3-phosphate acyltransferase alpha (AGPAT1)
4. Water + PA(16:1(9Z)/24:1(15Z)) => DG(16:1(9Z)/24:1(15Z)/0:0) + Phosphate; catalyst: Phosphatidate phosphatase LPIN1 (LPIN1)
5. DG(16:1(9Z)/24:1(15Z)/0:0) + Palmitoleyl-CoA => Coenzyme A + TG(16:1(9Z)/24:1(15Z)/16:1(9Z)); catalyst: Diacylglycerol O-acyltransferase 1 (DGAT1)

Linked pathways:
Glycolysis via Dihydroxyacetone phosphate

References:
PMID 18238778, PMID 21873652, PMID 16214399, PMID 8944226, PMID 24549054, PMID 7772607, PMID 14702039, PMID 17974005

Pathway: De Novo Triacylglycerol Biosynthesis TG(16:1(9Z)/24:1(15Z)/16:1(9Z)) (SMP0021422, PW022297)